spermidine biosynthesis I in an organism or community that the file does not name
Subsystem of SGB_010 (petemeng/metagenomics-best-practices), a genome-scale metabolic model of an organism or community that the file does not name. It holds 4 reactions and 2 genes.

1. S-adenosyl-L-methionine carboxy-lyase [(5-deoxy-5-adenosyl)(3-aminopropyl)methylsulfonium-forming] (rxn00127_c0), EC 4.1.1.50
   H+ + S-Adenosyl-L-methionine -> CO2 + S-Adenosylmethioninamine  (cytosol)
   Genes: SGB_010__k141_7626_3
   KEGG R00178; MetaNetX MNXR95455

2. S-Adenosylmethioninamine:putrescine 3-aminopropyltransferase (rxn01406_c0), EC 2.5.1.16
   S-Adenosylmethioninamine + Putrescine <-> H+ + 5-Methylthioadenosine + Spermidine  (cytosol)
   Genes: SGB_010__k141_7626_1
   KEGG R01920; MetaNetX MNXR95860

3. S-adenosylmethioninamine:spermidine 3-aminopropyltransferase (rxn02061_c0), EC 2.5.1.16
   S-Adenosylmethioninamine + Spermidine <-> H+ + 5-Methylthioadenosine + Spermine  (cytosol)
   Genes: SGB_010__k141_7626_1
   KEGG R02869; MetaNetX MNXR96042

4. S-adenosylmethioninamine:cadaverine 3-aminopropyltransferase (rxn12049_c0), EC 2.5.1.16
   S-Adenosylmethioninamine + Cadaverine <-> H+ + 5-Methylthioadenosine + Aminopropylcadaverine  (cytosol)
   Genes: SGB_010__k141_7626_1
   KEGG R08359; MetaNetX MNXR95867